Path2Models BMID000000140881: Alanine, aspartate and glutamate metabolism
Organism: Ilyobacter polytropus (strain DSM 2926 / CuHBu1)
30 reactions and 54 genes.
The model assigns no subsystems; reactions are grouped by the KEGG pathway of their KEGG reaction, so a group may be only a fragment of its pathway. Arrows are two-way because the pipeline did not curate directions.

reaction | equation | compartment | EC | gene rule | PMID
5-phosphoribosylamine:diphosphate phospho-alpha-D-ribosyltransferase (glutamate-amidating) | H2O + L-glutamine zwitterion + 5-phosphoribosyl diphosphate <-> diphosphate(3-) + 5-phosphonato-D-ribosylaminium(1-) + L-glutamate | intracellular | 2.4.2.14 | Ilyop_2200 or MetaCyc_GJ9I_2289_MONOMER | -
hydrogen-carbonate:L-glutamine amido-ligase (ADP-forming, carbamate-phosphorylating) | H2O + 2 ATP + L-glutamine zwitterion + bicarbonate <-> 2 H(+) + carbamoyl phosphate(2-) + 2 ADP + L-glutamate + phosphate | intracellular | 6.3.5.5 | Ilyop_2207 or Ilyop_2208 or Ilyop_2590 or Ilyop_2591 or MetaCyc_GJ9I_2297_MONOMER or MetaCyc_GJ9I_2680_MONOMER or MetaCyc_GJ9I_2296_MONOMER or MetaCyc_GJ9I_2681_MONOMER | -
carbamoyl-phosphate:L-aspartate carbamoyltransferase | H(+) + N-carbamoyl-L-aspartate(2-) + phosphate <-> carbamoyl phosphate(2-) + L-aspartate(1-) | intracellular | 2.1.3.2 | Ilyop_2490 or Ilyop_2491 or MetaCyc_GJ9I_2579_MONOMER or MetaCyc_GJ9I_2580_MONOMER | -
IMP:L-aspartate ligase (GDP-forming) | H(+) + IMP(2-) + L-aspartate(1-) + GTP <-> 2 H(+) + GDP(2-) + N(6)-(1,2-dicarboxylatoethyl)-AMP(4-) + phosphate | intracellular | 6.3.4.4 | Ilyop_1375 or MetaCyc_GJ9I_1401_MONOMER | -
N6-(1,2-dicarboxyethyl)AMP AMP-lyase (fumarate-forming) | AMP + fumarate(2-) <-> N(6)-(1,2-dicarboxylatoethyl)-AMP(4-) | intracellular | 4.3.2.2 | Ilyop_0196 or MetaCyc_GJ9I_213_MONOMER | -
L-aspartate:L-glutamine amido-ligase (AMP-forming) | H2O + ATP + L-glutamine zwitterion + L-aspartate(1-) <-> H(+) + diphosphate(3-) + AMP + L-asparagine zwitterion + L-glutamate | intracellular | 6.3.5.4 | Ilyop_2009 or Ilyop_1598 or Ilyop_1750 or Ilyop_2225 or Ilyop_2256 or Ilyop_2257 or MetaCyc_GJ9I_2081_MONOMER | -
L-aspartate:ammonia ligase (AMP-forming) | H(+) + diphosphate(3-) + AMP + L-asparagine zwitterion <-> NH4(+) + ATP + L-aspartate(1-) | intracellular | 6.3.1.1, 6.3.5.4 | Ilyop_2009 or MetaCyc_GJ9I_2081_MONOMER | -
aspartate racemase | D-aspartate(1-) <-> L-aspartate(1-) | intracellular | 5.1.1.13 | Ilyop_1146 or MetaCyc_GJ9I_1169_MONOMER | -
L-Aspartic acid:oxygen oxidoreductase (deaminating) | H2O + dioxygen + L-aspartate(1-) <-> NH4(+) + hydrogen peroxide + oxaloacetate | intracellular | 1.4.3.15, 1.4.3.16, 1.4.3.2 | Ilyop_2324 | -
L-Aspartate ammonia-lyase | NH4(+) + fumarate(2-) <-> L-aspartate(1-) | intracellular | 3.5.1.38, 4.3.1.1 | Ilyop_0454 or Ilyop_2567 | -
L-Aspartate:2-oxoglutarate aminotransferase | oxaloacetate + L-glutamate <-> 2-oxoglutarate + L-aspartate(1-) | intracellular | 2.6.1.1 | Ilyop_1756 or Ilyop_2504 | -
L-Glutamate:NADP+ oxidoreductase (transaminating) | H(+) + 2-oxoglutarate + L-glutamine zwitterion + NADPH <-> NADP(+) + 2 L-glutamate | intracellular | 1.4.1.13 | Ilyop_1598 or Ilyop_1750 or Ilyop_2225 or Ilyop_2256 or Ilyop_2257 or Ilyop_1692 or Ilyop_1756 or Ilyop_2504 or Ilyop_2009 or MetaCyc_GJ9I_1781_MONOMER | -
L-glutamate:NAD+ oxidoreductase (transaminating) | H(+) + NADH(2-) + 2-oxoglutarate + L-glutamine zwitterion <-> NAD(+) + 2 L-glutamate | intracellular | 1.4.1.14 | Ilyop_1598 or Ilyop_1750 or Ilyop_2225 or Ilyop_2256 or Ilyop_2257 or Ilyop_1692 or Ilyop_1756 or Ilyop_2504 or Ilyop_2009 or MetaCyc_GJ9I_1781_MONOMER or MetaCyc_GJ9I_2345_MONOMER or MetaCyc_GJ9I_2346_MONOMER | -
L-Glutamate:NADP+ oxidoreductase (deaminating) | H2O + NADP(+) + L-glutamate <-> H(+) + NH4(+) + 2-oxoglutarate + NADPH | intracellular | 1.4.1.13, 1.4.1.2, 1.4.1.3, 1.4.1.4 | Ilyop_1692 or Ilyop_1598 or Ilyop_1750 or Ilyop_1756 or Ilyop_2225 or Ilyop_2256 or Ilyop_2257 or Ilyop_2504 or MetaCyc_GJ9I_1781_MONOMER or MetaCyc_GJ9I_1723_MONOMER | -
4-aminobutanoate:2-oxoglutarate aminotransferase | 4-oxobutanoate + L-glutamate <-> 4-aminobutanoate + 2-oxoglutarate | intracellular | 2.6.1.19 | Ilyop_2599 or MetaCyc_GJ9I_2689_MONOMER | -
4-aminobutyrate transaminase (pyruvate dependent) | 4-oxobutanoate + L-alanine zwitterion <-> 4-aminobutanoate + pyruvate | intracellular | 2.6.1.-, 2.6.1.96 | Ilyop_2599 | -
L-Alanine:NAD+ oxidoreductase (deaminating) | H2O + L-alanine zwitterion + NAD(+) <-> H(+) + NADH(2-) + NH4(+) + pyruvate | intracellular | 1.4.1.1 | Ilyop_0407 or MetaCyc_GJ9I_424_MONOMER | -
L-glutamate:NAD+ oxidoreductase (deaminating) | H2O + NAD(+) + L-glutamate <-> H(+) + NADH(2-) + NH4(+) + 2-oxoglutarate | intracellular | 1.4.1.2, 1.4.1.3, 1.4.1.4 | Ilyop_1692 or Ilyop_1598 or Ilyop_1750 or Ilyop_1756 or Ilyop_2225 or Ilyop_2256 or Ilyop_2257 or Ilyop_2504 or MetaCyc_GJ9I_1723_MONOMER | -
L-Alanine:2-oxoglutarate aminotransferase | pyruvate + L-glutamate <-> 2-oxoglutarate + L-alanine zwitterion | intracellular | 2.6.1.2 | Ilyop_0407 or Ilyop_1756 or Ilyop_2504 | -
L-Alanine:glyoxylate aminotransferase | pyruvate + glycine <-> L-alanine zwitterion + glyoxylate | intracellular | 2.6.1.44 | Ilyop_0407 | -
L-alanine:oxaloacetate aminotransferase | pyruvate + L-aspartate(1-) <-> L-alanine zwitterion + oxaloacetate | intracellular | 2.6.1.12 | Ilyop_0407 | -
Succinate-semialdehyde:NAD+ oxidoreductase | 2 H(+) + NADH(2-) + succinate(2-) <-> 4-oxobutanoate + H2O + NAD(+) | intracellular | 1.2.1.16, 1.2.1.24 | MetaCyc_GJ9I_123_MONOMER | -
Succinate-semialdehyde:NADP+ oxidoreductase | 2 H(+) + succinate(2-) + NADPH <-> 4-oxobutanoate + H2O + NADP(+) | intracellular | 1.2.1.16, 1.2.1.79 | - | -
L-Glutamate:ammonia ligase (ADP-forming) | H(+) + L-glutamine zwitterion + ADP + phosphate <-> NH4(+) + ATP + L-glutamate | intracellular | 6.3.1.2 | Ilyop_2528 or Ilyop_2381 or MetaCyc_GJ9I_2617_MONOMER | -
L-Glutamine amidohydrolase | H2O + L-glutamine zwitterion <-> NH4(+) + L-glutamate | intracellular | 1.4.1.13, 1.4.7.1, 3.5.1.2, 3.5.1.38, 4.3.3.6, 6.3.5.4, 6.3.5.5 | Ilyop_2381 or Ilyop_2528 or MetaCyc_GJ9I_2297_MONOMER or MetaCyc_GJ9I_2680_MONOMER or MetaCyc_GJ9I_1781_MONOMER or MetaCyc_GJ9I_2081_MONOMER or MetaCyc_GJ9I_2296_MONOMER or MetaCyc_GJ9I_2470_MONOMER or MetaCyc_GJ9I_2681_MONOMER | -
L-glutamine:D-fructose-6-phosphate isomerase (deaminating) | L-glutamine zwitterion + beta-D-fructofuranose 6-phosphate(2-) <-> 2-ammonio-2-deoxy-D-glucopyranose 6-phosphate(1-) + L-glutamate | intracellular | 2.6.1.16 | Ilyop_1255 or Ilyop_0331 or Ilyop_1288 or MetaCyc_GJ9I_1281_MONOMER | -
L-Asparagine amidohydrolase | NH4(+) + L-aspartate(1-) <-> L-asparagine zwitterion + H2O | intracellular | 3.5.1.1, 3.5.1.38, 3.5.5.4 | Ilyop_2009 | -
Carbon-dioxide:ammonia ligase (ADP-forming,carbamate-phosphorylating) | 3 H(+) + carbamoyl phosphate(2-) + 2 ADP + phosphate <-> CO(2) + NH4(+) + H2O + 2 ATP | intracellular | 6.3.4.16 | MetaCyc_GJ9I_2297_MONOMER or MetaCyc_GJ9I_2680_MONOMER | -
L-Citrulline:L-aspartate ligase (AMP-forming) | H(+) + diphosphate(3-) + AMP + (N(omega)-L-arginino)succinate(1-) <-> L-citrulline zwitterion + ATP + L-aspartate(1-) | intracellular | 6.3.4.5 | Ilyop_0340 or MetaCyc_GJ9I_357_MONOMER | -
2-(Nomega-L-arginino)succinate arginine-lyase (fumarate-forming) | L-argininium(1+) + fumarate(2-) <-> (N(omega)-L-arginino)succinate(1-) | intracellular | 4.3.2.1 | Ilyop_0339 or MetaCyc_GJ9I_356_MONOMER | -

Genes: Ilyop_2200, MetaCyc_GJ9I_2289_MONOMER, Ilyop_0196, MetaCyc_GJ9I_213_MONOMER, Ilyop_1375, MetaCyc_GJ9I_1401_MONOMER, Ilyop_2207, Ilyop_2208, Ilyop_2590, Ilyop_2591, MetaCyc_GJ9I_2297_MONOMER, MetaCyc_GJ9I_2680_MONOMER, MetaCyc_GJ9I_2296_MONOMER, MetaCyc_GJ9I_2681_MONOMER, Ilyop_2490, Ilyop_2491, MetaCyc_GJ9I_2579_MONOMER, MetaCyc_GJ9I_2580_MONOMER, Ilyop_2009, Ilyop_1598, Ilyop_1750, Ilyop_2225, Ilyop_2256, Ilyop_2257, MetaCyc_GJ9I_2081_MONOMER, Ilyop_1146, MetaCyc_GJ9I_1169_MONOMER, Ilyop_2324, Ilyop_1756, Ilyop_2504, Ilyop_0340, MetaCyc_GJ9I_357_MONOMER, Ilyop_0454, Ilyop_2567, Ilyop_0339, MetaCyc_GJ9I_356_MONOMER, Ilyop_0407, MetaCyc_GJ9I_424_MONOMER, Ilyop_1692, MetaCyc_GJ9I_1781_MONOMER, MetaCyc_GJ9I_2345_MONOMER, MetaCyc_GJ9I_2346_MONOMER, MetaCyc_GJ9I_1723_MONOMER, Ilyop_2599, MetaCyc_GJ9I_2689_MONOMER, Ilyop_2528, Ilyop_2381, MetaCyc_GJ9I_2617_MONOMER, MetaCyc_GJ9I_2470_MONOMER, Ilyop_1255, Ilyop_0331, Ilyop_1288, MetaCyc_GJ9I_1281_MONOMER, MetaCyc_GJ9I_123_MONOMER